# De Novo Triacylglycerol Biosynthesis TG(16:0/20:5(5Z,8Z,11Z,14Z,17Z)/18:3(9Z,12Z,15Z)) (SMP0152115, PW153784)

Organism: Bos taurus
Category: Metabolite Pathway / Metabolic
Propagated by homology from SMP0018189

## Description
A triglyceride (TG, triacylglycerol, TAG, or triacylglyceride) is an ester derived from glycerol and three fatty acids. Triglycerides are the main constituents of body fat in humans and other animals, as well as vegetable fat. They are also present in the blood to enable the bidirectional transference of adipose fat and blood glucose from the liver, and are a major component of human skin oils. (Wikipedia) De novo biosynthesis of triglycerides is also known as the phosphatidic acid pathway, and it is mainly associated with the liver and adipose tissue. All membrane-localized enzymes are coloured dark green in the image. First, dihydroxyacetone phosphate (or glycerone phosphate) from glycolysis is used by the cytosolic enzyme glycerol-3-phosphate dehydrogenase [NAD(+)] to synthesize sn-glycerol 3-phosphate. Second, the mitochondrial outer membrane enzyme glycerol-3-phosphate acyltransferase esterifies an acyl-group to the sn-1 position of sn-glycerol 3-phosphate to form 1-acyl-sn-glycerol 3-phosphate (lysophosphatidic acid or LPA). The next three steps are localized to the endoplasmic reticulum membrane. The enzyme 1-acyl-sn-glycerol-3-phosphate acyltransferase converts LPA into phosphatidic acid (1,2-diacyl-sn-glycerol 3-phosphate) by esterifying an acyl-group to the sn-2 position of the glycerol backbone. Next, magnesium-dependent phosphatidate phosphatase catalyzes the conversion of phosphatidic acid into diacylglycerol. Last, the enzyme diacylglycerol O-acyltransferase synthesizes triacylglycerol from diacylglycerol and a fatty acyl-CoA.

## Proteins
Glycerol-3-phosphate dehydrogenase [NAD(+)], cytoplasmic (GPD1, Q5EA88)

## Metabolites
Coenzyme A; DG(16:0/20:5(5Z,8Z,11Z,14Z,17Z)/0:0); Dihydroxyacetone phosphate; Eicosapentaenoyl-CoA; Glycerol 3-phosphate; Hydrogen Ion; LysoPA(16:0/0:0); NAD; NADH; PA(16:0/20:5(5Z,8Z,11Z,14Z,17Z)); Phosphate; TG(16:0/20:5(5Z,8Z,11Z,14Z,17Z)/18:3(9Z,12Z,15Z)); Water; α-Linolenoyl-CoA

## Reactions among these elements
1. Dihydroxyacetone phosphate + NADH => Glycerol 3-phosphate + NAD; catalysed by Glycerol-3-phosphate dehydrogenase [NAD(+)], cytoplasmic (GPD1)
2. LysoPA(16:0/0:0) + Eicosapentaenoyl-CoA => Coenzyme A + PA(16:0/20:5(5Z,8Z,11Z,14Z,17Z)); catalysed by 1-Acyl-sn-glycerol-3-phosphate acyltransferase (AGPAT1)
3. PA(16:0/20:5(5Z,8Z,11Z,14Z,17Z)) + Water => DG(16:0/20:5(5Z,8Z,11Z,14Z,17Z)/0:0) + Phosphate; catalysed by Phosphatidate phosphatase
4. DG(16:0/20:5(5Z,8Z,11Z,14Z,17Z)/0:0) + α-Linolenoyl-CoA => TG(16:0/20:5(5Z,8Z,11Z,14Z,17Z)/18:3(9Z,12Z,15Z)) + Coenzyme A; catalysed by Diacylglycerol O-acyltransferase

## References
PMID 16305752, PMID 16276094, PMID 11860120, PMID 19393038, PMID 11827942, PMID 12077321